Lactobacillus casei LC2W (Tjmoutinho/Lactobacillus): Tryptophan metabolism
Organism: Lacticaseibacillus casei LC2W
3 reactions and 2 genes.
The model file names no subsystems; reactions are grouped by the subsystem or pathway that their identifiers have in BiGG, VMH, KEGG or MetaCyc, so a group may be only a fragment of its pathway.

1. rxn03366, EC 1.2.1.-
   H2O + NADP + 5-(2'-Formylethyl)-4,6-dihydroxypicolinate <-> NADPH + 2 H+ + 5-(2'-Carboxyethyl)-4,6-dihydroxypicolinate  (cytosol)
   Genes: 999378_._3_._peg_._100

2. rxn03365, EC 1.2.1.-
   H2O + NAD + 5-(2'-Formylethyl)-4,6-dihydroxypicolinate <-> NADH + 2 H+ + 5-(2'-Carboxyethyl)-4,6-dihydroxypicolinate  (cytosol)
   Genes: 999378_._3_._peg_._100

3. 2-oxoadipate dehydrogenase complex, EC 1.2.4.2, 1.8.1.4, 2.3.1.61
   NAD + CoA + H+ + 2-Oxoadipate <-> NADH + CO2 + Glutaryl-CoA  (cytosol)
   Genes: 999378_._3_._peg_._497

Genes: 999378_._3_._peg_._100, 999378_._3_._peg_._497